One subsystem of KBase model GCF_000953735.1, a genome-scale metabolic model of Moritella viscosa: 15 reactions and 29 genes.
The model file names no subsystems; reactions are grouped by the subsystem or pathway that their identifiers have in BiGG, VMH, KEGG or MetaCyc, so a group may be only a fragment of its pathway.

reaction | equation | compartment | EC | gene rule | PMID
hydrogenase (ubiquinone-8: 2 protons) | 2 H+ [cytosol] + H2 [cytosol] + Ubiquinone-8 [cytosol] -> 2 H+ [extracellular space] + Ubiquinol-8 [cytosol] | several | 1.18.99.1 | MVIS_RS11885 | -
succinate dehyrdogenase | FADH2 + Ubiquinone-8 -> FAD + H+ + Ubiquinol-8 | cytosol | - | (MVIS_RS10250 and MVIS_RS10255 and MVIS_RS07045 and MVIS_RS07050) or MVIS_RS10240 or MVIS_RS10245 | -
NAD(P) transhydrogenase | NADH [cytosol] + NADP [cytosol] + 2 H+ [extracellular space] <-> NAD [cytosol] + NADPH [cytosol] + 2 H+ [cytosol] | several | 1.6.1.1 | MVIS_RS08595 and MVIS_RS08600 | -
Trimethylamine N-oxide reductase (demethylmenaquinol 8) | H+ [cytosol] + (CH3)3NO [cytosol] + 2-Demethylmenaquinol 8 [extracellular space] <-> H2O [cytosol] + (CH3)3N [cytosol] + 2-Demethylmenaquinone 8 [extracellular space] | several | - | MVIS_RS01120 | -
Trimethylamine N-oxide reductase (menaquinol 8) | H+ + (CH3)3NO + Menaquinol 8 <-> H2O + (CH3)3N + Menaquinone 8 | cytosol | - | MVIS_RS21300 | -
Trimethylamine N-oxide reductase (demethylmenaquinol 8) | H+ + (CH3)3NO + 2-Demethylmenaquinol 8 <-> H2O + (CH3)3N + 2-Demethylmenaquinone 8 | cytosol | - | MVIS_RS21300 | -
Trimethylamine N-oxide reductase (menaquinol 8) | H+ [cytosol] + (CH3)3NO [cytosol] + Menaquinol 8 [extracellular space] <-> H2O [cytosol] + (CH3)3N [cytosol] + Menaquinone 8 [extracellular space] | several | - | MVIS_RS01120 | -
quinone reductase | NADH + H+ + 2-Demethylmenaquinone 8 -> NAD + 2-Demethylmenaquinol 8 | cytosol | 1.6.5.2, 1.6.5.3 | MVIS_RS02130 and MVIS_RS08775 | -
Dimethyl sulfoxide reductase (Demethylmenaquinol 8) | DMSO + 2-Demethylmenaquinol 8 <-> H2O + Methyl sulfide + 2-Demethylmenaquinone 8 | cytosol | - | MVIS_RS21300 | -
Dimethyl sulfoxide reductase (Menaquinol 8) | DMSO + Menaquinol 8 <-> H2O + Methyl sulfide + Menaquinone 8 | cytosol | - | MVIS_RS21300 | -
NADH dehydrogenase (menaquinone-8 & 0 protons) | NADH + H+ + Menaquinone 8 -> NAD + Menaquinol 8 | cytosol | 1.6.5.3 | MVIS_RS02130 and MVIS_RS08775 | -
Nitrate reductase (Menaquinol-8) | 2 H+ [cytosol] + Nitrate [cytosol] + Menaquinol 8 [cytosol] <-> H2O [cytosol] + 2 H+ [extracellular space] + Nitrite [cytosol] + Menaquinone 8 [cytosol] | several | - | (MVIS_RS12395 and MVIS_RS21315) or (MVIS_RS09525 and MVIS_RS21305 and MVIS_RS16515) or MVIS_RS10585 | -
glycerol-3-phosphate dehydrogenase (menaquinone-8) | Glycerol-3-phosphate + Menaquinone 8 -> Glycerone-phosphate + Menaquinol 8 | cytosol | 1.1.99.5 | (MVIS_RS20905 and MVIS_RS08920) or (MVIS_RS16940 and MVIS_RS16945) | -
cytochrome oxidase bd (menaquinol-8: 2 protons) | 0.5 O2 [cytosol] + 2 H+ [cytosol] + Menaquinol 8 [cytosol] -> H2O [cytosol] + 2 H+ [extracellular space] + Menaquinone 8 [cytosol] | several | - | MVIS_RS21710 or MVIS_RS11885 or MVIS_RS21715 or MVIS_RS11890 or MVIS_RS10240 | -
Nitrate reductase (Ubiquinol-8) | 2 H+ [cytosol] + Nitrate [cytosol] + Ubiquinol-8 [cytosol] -> H2O [cytosol] + 2 H+ [extracellular space] + Nitrite [cytosol] + Ubiquinone-8 [cytosol] | several | 1.7.99.4 | (MVIS_RS09525 and MVIS_RS21305 and MVIS_RS16515) or MVIS_RS10585 or (MVIS_RS10595 and MVIS_RS10590 and MVIS_RS01115) | -

Subsystem: Oxidative Phosphorylation